Ascorbate and aldarate metabolism in Mediterraneibacter faecis
Subsystem of 592978.41 (emmamglass/ProbioticsAndWomensHealth), a genome-scale metabolic model of Mediterraneibacter faecis. It holds 4 reactions and 3 genes.
The model file names no subsystems; reactions are grouped by the subsystem or pathway that their identifiers have in BiGG, VMH, KEGG or MetaCyc, so a group may be only a fragment of its pathway.
Identifiers like fva:FV113G1_05490 are KEGG genes, often of other species, which seem to stand in for this genome's matching genes.

1. D-galactarate hydro-lyase, EC 4.2.1.42
   D-Mucic acid -> 5-Dehydro-4-deoxy-D-glucarate + H2O  (cytosol)
   Genes: fva:FV113G1_05490

2. D-Glucarate hydro-lyase, EC 4.2.1.40
   D-Glucarate <-> H2O + 5-Dehydro-4-deoxy-D-glucarate  (cytosol)
   Genes: rto:RTO_06330

3. D-glucarate hydro-lyase, EC 4.2.1.40
   D-Glucarate <-> 2-Dehydro-3-deoxy-D-glucarate + H2O  (cytosol)
   Genes: rto:RTO_06330

4. rxn07486, EC 2.7.1.69
   L-Ascorbate + Protein N-pros-phosphohistidine <-> L-Ascorbate 6-phosphate + Protein histidine  (cytosol)
   Genes: bcir:C2I06_15950

Genes: fva:FV113G1_05490, rto:RTO_06330, bcir:C2I06_15950